Pentose phosphate pathway - Agarivorans sp. Z349TD_7
KEGG pathway agaz00030
Organism: Agarivorans sp. Z349TD_7 (Prokaryotes > Bacteria > other Gammaproteobacteria > Agarivorans)
Derived from the reference map by orthology, which does not show that the pathway is active here.
Only part of this genome's gene assignments is listed here.
Class: Metabolism > Carbohydrate metabolism

The pentose phosphate pathway is a process of glucose turnover that produces NADPH as reducing equivalents and pentoses as essential parts of nucleotides. There are two different phases in the pathway. One is irreversible oxidative phase in which glucose-6P is converted to ribulose-5P by oxidative decarboxylation, and NADPH is generated. The other is reversible non-oxidative phase in which phosphorylated sugars are interconverted to generate xylulose-5P, ribulose-5P, and ribose-5P. Phosphoribosyl pyrophosphate (PRPP) formed from ribose-5P is an activated compound used in the biosynthesis of histidine and purine/pyrimidine nucleotides. This pathway map also shows the Entner-Doudoroff pathway where 6-P-gluconate is dehydrated and then cleaved into pyruvate and glyceraldehyde-3P.

## Reactions
* D-Ribulose 5-phosphate <=> D-Ribose 5-phosphate. D-Ribose 5-phosphate <=> D-Ribulose 5-phosphate (R01056, EC 5.3.1.6). Catalysed by ribose 5-phosphate isomerase A: rpiA (ACRRSZ_12245).
* D-Fructose 1,6-bisphosphate <=> D-Glyceraldehyde 3-phosphate. D-Fructose 1,6-bisphosphate <=> Glycerone phosphate + D-Glyceraldehyde 3-phosphate (R01068, EC 4.1.2.13). Catalysed by fructose-bisphosphate aldolase, class II: fbaA (ACRRSZ_12150).
* D-Ribose <=> D-Ribose 5-phosphate. ATP + D-Ribose <=> ADP + D-Ribose 5-phosphate (R01051, EC 2.7.1.15). Catalysed by ribokinase: rbsK (ACRRSZ_12060).
* alpha-D-Ribose 1-phosphate <=> D-Ribose 5-phosphate (R01057, EC 5.4.2.2). Catalysed by phosphoglucomutase: pgm (ACRRSZ_19240).
* Deoxyribose <=> 2-Deoxy-D-ribose 5-phosphate. 2-Deoxy-D-ribose 5-phosphate + ADP <=> Deoxyribose + ATP (R02750, EC 2.7.1.15). Catalysed by ribokinase: rbsK.
